29388.310 (emmamglass/ProbioticsAndWomensHealth): Ascorbate and aldarate metabolism
Organism: Staphylococcus capitis
4 reactions and 8 genes.
The model file names no subsystems; reactions are grouped by the subsystem or pathway that their identifiers have in BiGG, VMH, KEGG or MetaCyc, so a group may be only a fragment of its pathway.
The model names genes by KEGG entries, such as scap:AYP1020_1196. These are probably homologs, not this organism's own genes.

1. D-Glucuronolactone:NAD+ oxidoreductase (rxn02122_c), EC 1.2.1.3
   Glucurone + 2 H2O + NAD ⇌ D-Glucarate + NADH + 3 H+  (cytosol)
   Genes: scap:AYP1020_1196 or scap:AYP1020_1677 or sld:T261_0279 or scap:AYP1020_1309

2. rxn07486 (rxn07486_c), EC 2.7.1.69
   L-Ascorbate + Protein N-pros-phosphohistidine ⇌ L-Ascorbate 6-phosphate + Protein histidine  (cytosol)
   Genes: spsy:AZE41_09665 or ocn:CUC15_17000

3. L-ascorbate 6-phosphate lactonase (rxn07492_c), EC 3.1.1.-
   L-Ascorbate 6-phosphate + H2O ⇌ 3-keto-L-gulonate-6-phosphate  (cytosol)
   Genes: plw:D5F53_04725

4. L-Gulono-1,4-lactone lactonohydrolase (rxn32924_c), EC 3.1.1.17, 3.1.1.25
   L-Gulonolactone + H2O ⇌ Gulonate + H+  (cytosol)
   Genes: lyg:C1N55_02070

Genes: scap:AYP1020_1196, scap:AYP1020_1677, sld:T261_0279, scap:AYP1020_1309, plw:D5F53_04725, spsy:AZE41_09665, ocn:CUC15_17000, lyg:C1N55_02070